Pathway: Valine, leucine and isoleucine biosynthesis - Metallosphaera sedula Ron 12/II
KEGG pathway mpru00290
Organism: Metallosphaera sedula Ron 12/II (Prokaryotes > Archaea > Thermoproteota > Metallosphaera)
Derived from the reference map by orthology, which does not show that the pathway is active here.
Class: Metabolism > Amino acid metabolism

Leucine biosynthesis, 2-oxoisovalerate => 2-oxoisocaproate (module M00432, complete in this genome):
1. 3-Methyl-2-oxobutanoic acid + Acetyl-CoA => alpha-Isopropylmalate. alpha-Isopropylmalate + CoA <=> Acetyl-CoA + 3-Methyl-2-oxobutanoic acid + H2O (R01213, EC 2.3.3.13). Catalysed by 2-isopropylmalate synthase: DFR88_03465, DFR88_07680, lysS (DFR88_09410).
2. alpha-Isopropylmalate <=> (2R,3S)-3-Isopropylmalate. alpha-Isopropylmalate <=> 2-Isopropylmaleate + H2O (R03968, EC 4.2.1.33). Catalysed by 3-isopropylmalate/(R)-2-methylmalate dehydratase large subunit: DFR88_02400; 3-isopropylmalate/(R)-2-methylmalate dehydratase small subunit: DFR88_02405. Then: (2R,3S)-3-Isopropylmalate <=> 2-Isopropylmaleate + H2O (R04001, EC 4.2.1.33). Catalysed by 3-isopropylmalate/(R)-2-methylmalate dehydratase large subunit: DFR88_02400; 3-isopropylmalate/(R)-2-methylmalate dehydratase small subunit: DFR88_02405.
3. (2R,3S)-3-Isopropylmalate => 4-Methyl-2-oxopentanoate. (2R,3S)-3-Isopropylmalate + NAD+ <=> (2S)-2-Isopropyl-3-oxosuccinate + NADH + H+ (R04426, EC 1.1.1.85). Catalysed by 3-isopropylmalate dehydrogenase: DFR88_06225. Then: 4-Methyl-2-oxopentanoate + CO2 <=> (2S)-2-Isopropyl-3-oxosuccinate (R01652). Non-enzymatic.

Valine/isoleucine biosynthesis, pyruvate => valine / 2-oxobutanoate => isoleucine (module M00019, partly present):
1. Pyruvate => (S)-2-Acetolactate. (S)-2-Acetolactate + CO2 <=> 2 Pyruvate (R00226, EC 2.2.1.6). Catalysed by acetolactate synthase I/II/III large subunit: DFR88_01330, DFR88_04425, DFR88_08530.
2. (S)-2-Acetolactate <=> 3-Hydroxy-3-methyl-2-oxobutanoic acid (R05071, EC 1.1.1.86). Catalysed by ketol-acid reductoisomerase: DFR88_08540.
3. 3-Hydroxy-3-methyl-2-oxobutanoic acid <=> (R)-2,3-Dihydroxy-3-methylbutanoate. (R)-2,3-Dihydroxy-3-methylbutanoate + NADP+ <=> 3-Hydroxy-3-methyl-2-oxobutanoic acid + NADPH + H+ (R04440, EC 1.1.1.86). Catalysed by ketol-acid reductoisomerase: DFR88_08540.
Alternative to steps 2-3: (S)-2-Acetolactate => (R)-2,3-Dihydroxy-3-methylbutanoate. (R)-2,3-Dihydroxy-3-methylbutanoate + NADP+ <=> (S)-2-Acetolactate + NADPH + H+ (R04439, EC 1.1.1.86). Catalysed by ketol-acid reductoisomerase: DFR88_08540.
4. (R)-2,3-Dihydroxy-3-methylbutanoate => 3-Methyl-2-oxobutanoic acid. (R)-2,3-Dihydroxy-3-methylbutanoate <=> 3-Methyl-2-oxobutanoic acid + H2O (R04441, EC 4.2.1.9). Catalysed by dihydroxy-acid dehydratase: ilvD (DFR88_03025).
5. 3-Methyl-2-oxobutanoic acid => L-Valine. Reaction R01214. No gene is listed for this step.
6. New starting compound: 2-Oxobutanoate => (S)-2-Aceto-2-hydroxybutanoate. Pyruvate + 2-Oxobutanoate <=> (S)-2-Aceto-2-hydroxybutanoate + CO2 (R08648, EC 2.2.1.6). Catalysed by acetolactate synthase I/II/III large subunit: DFR88_01330, DFR88_04425, DFR88_08530.
7. (S)-2-Aceto-2-hydroxybutanoate <=> (R)-3-Hydroxy-3-methyl-2-oxopentanoate (R05069, EC 1.1.1.86). Catalysed by ketol-acid reductoisomerase: DFR88_08540.
8. (R)-3-Hydroxy-3-methyl-2-oxopentanoate <=> (R)-2,3-Dihydroxy-3-methylpentanoate. (R)-2,3-Dihydroxy-3-methylpentanoate + NADP+ <=> (R)-3-Hydroxy-3-methyl-2-oxopentanoate + NADPH + H+ (R05068, EC 1.1.1.86). Catalysed by ketol-acid reductoisomerase: DFR88_08540.
9. (R)-2,3-Dihydroxy-3-methylpentanoate => (S)-3-Methyl-2-oxopentanoic acid. (R)-2,3-Dihydroxy-3-methylpentanoate <=> (S)-3-Methyl-2-oxopentanoic acid + H2O (R05070, EC 4.2.1.9). Catalysed by dihydroxy-acid dehydratase: ilvD.
10. (S)-3-Methyl-2-oxopentanoic acid => L-Isoleucine. Reaction R02199. No gene is listed for this step.

Isoleucine biosynthesis, pyruvate => 2-oxobutanoate (module M00535, partly present):
1. Pyruvate => (R)-2-Methylmalate. Reaction R07399. No gene is listed for this step.
2. (R)-2-Methylmalate => 2-Methylmaleate. (R)-2-Methylmalate <=> 2-Methylmaleate + H2O (R03896, EC 4.2.1.35). Catalysed by 3-isopropylmalate/(R)-2-methylmalate dehydratase large subunit: DFR88_02400; 3-isopropylmalate/(R)-2-methylmalate dehydratase small subunit: DFR88_02405.
3. 2-Methylmaleate => D-erythro-3-Methylmalate. 2-Methylmaleate + H2O <=> D-erythro-3-Methylmalate (R03898, EC 4.2.1.35). Catalysed by 3-isopropylmalate/(R)-2-methylmalate dehydratase large subunit: DFR88_02400; 3-isopropylmalate/(R)-2-methylmalate dehydratase small subunit: DFR88_02405.
4. D-erythro-3-Methylmalate => 2-Oxobutanoate. 2-Oxobutanoate + CO2 + NADH + H+ <=> D-erythro-3-Methylmalate + NAD+ (R00994, EC 1.1.1.85). Catalysed by 3-isopropylmalate dehydrogenase: DFR88_06225.

Further reactions:
L-Threonine => 2-Oxobutanoate. L-Threonine <=> 2-Oxobutanoate + Ammonia (R00996, EC 4.3.1.19). Catalysed by threonine dehydratase: DFR88_06640.

Modules complete in this genome:
Leucine biosynthesis, 2-oxoisovalerate => 2-oxoisocaproate (M00432)
